Gut microbiome atlas model msp_0207: Vitamin B6 metabolism
Organism: [Roseburia] sp. CAG:380 (metagenomic species pangenome msp_0207)
5 reactions.
The model file names no subsystems; reactions are grouped by the subsystem or pathway that their identifiers have in BiGG, VMH, KEGG or MetaCyc, so a group may be only a fragment of its pathway.

1. Pyridoxamine:pyruvate aminotransferase (rxn01253), EC 2.6.1.30
   Pyruvate + PM ⇌ L-Alanine + Pyridoxal  (cytosol)

2. ATP:pyridoxal 5'-phosphotransferase (rxn00124), EC 2.7.1.35
   ATP + Pyridoxal → ADP + Pyridoxal phosphate  (cytosol)

3. Pyridoxine:NADP+ 4-oxidoreductase (rxn01249), EC 1.1.1.65
   NADPH + H+ + Pyridoxal → NADP + Pyridoxol  (cytosol)

4. O-Phospho-4-hydroxy-L-threonine:2-oxoglutarate aminotransferase (rxn03445), EC 2.6.1.52
   2-Oxoglutarate + 4-(Phosphonooxy)-threonine ⇌ L-Glutamate + 2-Oxo-3-hydroxy-4-phosphobutanoate  (cytosol)

5. O-Phospho-4-hydroxy-L-threonine phospho-lyase (adding water) (rxn03446), EC 4.2.3.1
   H2O + 4-(Phosphonooxy)-threonine → Phosphate + H+ + 4-Hydroxy-L-threonine  (cytosol)